Valine, leucine and isoleucine biosynthesis in an organism or community that the file does not name
Subsystem of minNW_allOutput (diCenzo-GC/Tn-Core), a genome-scale metabolic model of an organism or community that the file does not name. It holds 8 reactions.
The model file names no subsystems; reactions are grouped by the subsystem or pathway that their identifiers have in BiGG, VMH, KEGG or MetaCyc, so a group may be only a fragment of its pathway.

reaction | equation | compartment | EC | gene rule | PMID
rxn00902_c0: 3-Carboxy-3-hydroxy-4-methylpentanoate 3-methyl-2-oxobutanoate-lyase | Acetyl-CoA + H2O + 3-Methyl-2-oxobutanoate => H+ + CoA + 2-Isopropylmalate | cytosol | 2.3.3.13, 4.1.3.12 | - | -
rxn02789_c0: 2-Isopropylmalate hydro-lyase | 2-Isopropylmalate <=> H2O + 2-Isopropylmaleate | cytosol | 4.2.1.33 | - | -
rxn02811_c0: 3-Isopropylmalate hydro-lyase | 3-Isopropylmalate <=> H2O + 2-Isopropylmaleate | cytosol | 4.2.1.33 | - | -
rxn03437_c0: 2 3 Dihydroxy 3 methylpentanoate hydro lyase | 2,3-Dihydroxy-3-methylvalerate => H2O + 3MOP | cytosol | 4.2.1.9 | - | -
rxn03062_c0: 3-Isopropylmalate:NAD+ oxidoreductase | NAD + 3-Isopropylmalate <=> H+ + NADH + 2-isopropyl-3-oxosuccinate | cytosol | 1.1.1.85 | - | -
rxn01208_c0: 2-Oxo-4-methyl-3-carboxypentanoate decarboxylation | H+ + 2-isopropyl-3-oxosuccinate => CO2 + 4MOP | cytosol | - | - | -
rxn03435_c0: 2 3 Dihydroxy 3 methylpentanoate NADP oxidoreductase | NADP + 2,3-Dihydroxy-3-methylvalerate <=> H+ + NADPH + (R)-3-Hydroxy-3-methyl-2-oxopentanoate | cytosol | 1.1.1.86 | - | -
rxn03436_c0: (S)-2-Aceto-2-hydroxybutanoate:NADP+ oxidoreductase (isomerizing) | 2-Aceto-2-hydroxybutanoate <=> (R)-3-Hydroxy-3-methyl-2-oxopentanoate | cytosol | 1.1.1.86, 5.4.99.3 | - | -